One subsystem of AGORA2 Helicobacter pylori Hp P 16, a genome-scale metabolic model of Helicobacter pylori Hp P 16, version 2.01: 19 reactions and 8 genes.
Reactions are grouped by the subsystem they have in other AGORA2 strains.

1. S-adenosylmethione:2-demthylmenaquinone methyltransferase (menaquinone 8)
   2-Demethylmenaquinone 8 + S-Adenosyl-L-methionine <-> S-Adenosyl-L-homocysteine + H+ + Menaquinone 8  (cytoplasm)
   Genes: 992081.3.1363.peg

2. Chorismate dehydratase
   chorismate -> 3-[(1-Carboxyvinyl)oxy]benzoate + H2O  (cytoplasm)
   Genes: 992081.3.914.peg

3. Aminodeoxyfutalosine synthase
   3-[(1-Carboxyvinyl)oxy]benzoate + S-Adenosyl-L-methionine + H2O -> 6-Amino-6-deoxyfutalosine + Bicarbonate + L-methionine  (cytoplasm)
   Genes: 992081.3.780.peg

4. Aminodeoxyfutalosine deaminase
   6-Amino-6-deoxyfutalosine + H2O -> Futalosinate + Ammonium  (cytoplasm)
   Genes: 992081.3.72.peg

5. Futalosine hydrolase
   Futalosinate + H2O -> Dehypoxanthine futalosinate + Hypoxanthine  (cytoplasm)
   Genes: 992081.3.72.peg

6. Dehypoxanthine futalosine:S-adenosyl-L-methionine oxidoreductase (cyclizing)
   S-Adenosyl-L-methionine + Dehypoxanthine futalosinate -> Cyclic dehypoxanthine futalosine + 5-Deoxyadenosine + H+ + L-methionine  (cytoplasm)
   Genes: 992081.3.782.peg

7. 1,4-dihydroxy-6-naphthoate synthase (predicted reaction)
   Cyclic dehypoxanthine futalosine -> 1,4-dihydroxy-6-naphthoate + D-Glyceraldehyde  (cytoplasm)
   Genes: 992081.3.137.peg

8. 1,4-dihydroxy-6-naphthoate octaprenyltransferase (predicted reaction)
   1,4-dihydroxy-6-naphthoate + H+ + all-trans-Octaprenyl diphosphate -> 2-Demethylmenaquinol 8 + CO2 + Diphosphate  (cytoplasm)
   Genes: 992081.3.24.peg or 992081.3.487.peg

9. S-adenosylmethione:2-demthylmenaquinole methyltransferase (menaquinone 8), EC 2.1.1.163
   2-Demethylmenaquinol 8 + S-Adenosyl-L-methionine -> S-Adenosyl-L-homocysteine + H+ + Menaquinol 8  (cytoplasm)

10. Aminodeoxyfutalosine nucleosidase
   6-Amino-6-deoxyfutalosine + H2O -> Adenine + Dehypoxanthine futalosinate + H+  (cytoplasm)
   Genes: 992081.3.72.peg

11. Chorismate pyruvate lyase, EC 4.1.3.40
   chorismate -> 4-hydroxybenzoate + Pyruvate  (cytoplasm)

12. Hydroxybenzoate octaprenyltransferase, EC 2.5.1.39
   4-hydroxybenzoate + all-trans-Octaprenyl diphosphate -> 3-Octaprenyl-4-hydroxybenzoate + Diphosphate  (cytoplasm)

13. Octaprenyl-hydroxybenzoate decarboxylase, EC 4.1.1.-
   3-Octaprenyl-4-hydroxybenzoate + H+ -> 2-Octaprenylphenol + CO2  (cytoplasm)

14. 2-Octaprenylphenol hydroxylase (anaerobic)
   2-Octaprenylphenol + 2 ATP + 3 H2O + NAD+ -> 2-Octaprenyl-6-hydroxyphenol + 2 ADP + 3 H+ + NADH + 2 phosphate  (cytoplasm)

15. 2-octaprenyl-6-hydroxyphenol methylase, EC 2.1.1.222, 2.1.1.64
   2-Octaprenyl-6-hydroxyphenol + S-Adenosyl-L-methionine -> 2-Octaprenyl-6-methoxyphenol + S-Adenosyl-L-homocysteine + H+  (cytoplasm)

16. 2-octaprenyl-6-methoxyphenol hydroxylase (anaerobic), EC 1.14.13.-
   2-Octaprenyl-6-methoxyphenol + 2 ATP + 3 H2O + NAD+ -> 2-Octaprenyl-6-methoxy-1,4-benzoquinol + 2 ADP + 3 H+ + NADH + 2 phosphate  (cytoplasm)

17. 2-Octaprenyl-6-methoxy-benzoquinol methylase, EC 2.1.1.201
   2-Octaprenyl-6-methoxy-1,4-benzoquinol + S-Adenosyl-L-methionine -> 2-Octaprenyl-3-methyl-6-methoxy- 1,4-benzoquinol + S-Adenosyl-L-homocysteine + H+  (cytoplasm)

18. 2-Octaprenyl-3-methyl-6-methoxy-1,4-benzoquinol hydroxylase (anaerobic), EC 1.14.13.-
   2-Octaprenyl-3-methyl-6-methoxy- 1,4-benzoquinol + 2 ATP + 3 H2O + NAD+ -> 2-Octaprenyl-3-methyl-5-hydroxy-6-methoxy-1,4-benzoquinol + 2 ADP + 3 H+ + NADH + 2 phosphate  (cytoplasm)

19. 3-Dimethylubiquinonol 3-methyltransferase, EC 2.1.1.64
   2-Octaprenyl-3-methyl-5-hydroxy-6-methoxy-1,4-benzoquinol + S-Adenosyl-L-methionine -> S-Adenosyl-L-homocysteine + H+ + Ubiquinol-8  (cytoplasm)

Subsystem: Ubiquinone and other terpenoid-quinone biosynthesis